De Novo Triacylglycerol Biosynthesis TG(14:0/14:1(9Z)/20:3(5Z,8Z,11Z)) (SMP0072695, PW073711)

Organism: Bos taurus
Category: Metabolic
Propagated by homology from PW017270

Summary:
A triglyceride (TG, triacylglycerol, TAG, or triacylglyceride) is an ester derived from glycerol and three fatty acids. Triglycerides are the main constituents of body fat in humans and other animals, as well as vegetable fat. They are also present in the blood to enable the bidirectional transference of adipose fat and blood glucose from the liver, and are a major component of human skin oils (Wikipedia). De novo biosynthesis of triglycerides is also known as the phosphatidic acid pathway, and it is mainly associated with the liver and adipose tissue. All membrane-localized enzymes are coloured dark green in the image. First, dihydroxyacetone phosphate (or glycerone phosphate) from glycolysis is used by the cytosolic enzyme glycerol-3-phosphate dehydrogenase [NAD(+)] to synthesize sn-glycerol 3-phosphate. Second, the mitochondrial outer membrane enzyme glycerol-3-phosphate acyltransferase esterifies an acyl-group to the sn-1 position of sn-glycerol 3-phosphate to form 1-acyl-sn-glycerol 3-phosphate (lysophosphatidic acid or LPA). The next three steps are localized to the endoplasmic reticulum membrane. The enzyme 1-acyl-sn-glycerol-3-phosphate acyltransferase converts LPA into phosphatidic acid (1,2-diacyl-sn-glycerol 3-phosphate) by esterifying an acyl-group to the sn-2 position of the glycerol backbone. Next, magnesium-dependent phosphatidate phosphatase catalyzes the conversion of phosphatidic acid into diacylglycerol. Last, the enzyme diacylglycerol O-acyltransferase synthesizes triacylglycerol from diacylglycerol and a fatty acyl-CoA.

Reactions:
1. NADH + Dihydroxyacetone phosphate + Hydrogen Ion => NAD + Glycerol 3-phosphate; catalysed by Glycerol-3-phosphate dehydrogenase [NAD(+)], cytoplasmic (GPD1)
2. Tetradecanoyl-CoA + Glycerol 3-phosphate => Coenzyme A + LPA(14:0/0:0); catalysed by Dihydroxyacetone phosphate acyltransferase (GNPAT)
3. Transport: LPA(14:0/0:0) [Mitochondrial Outer Membrane] => LPA(14:0/0:0) [Endoplasmic Reticulum Membrane]
4. LPA(14:0/0:0) + Myristoleoyl-CoA => Coenzyme A + PA(14:0/14:1(9Z)); catalysed by 1-acyl-sn-glycerol-3-phosphate acyltransferase alpha (AGPAT1)
5. PA(14:0/14:1(9Z)) + Water => DG(14:0/14:1(9Z)/0:0) + Phosphate; catalysed by Lipin 1 (LPIN1)
6. DG(14:0/14:1(9Z)/0:0) + Meadoyl-CoA => Coenzyme A + TG(14:0/14:1(9Z)/20:3(5Z,8Z,11Z)); catalysed by Diacylglycerol O-acyltransferase 1 (DGAT1)

Linked pathways:
Glycolysis via Dihydroxyacetone phosphate

Proteins:
Glycerol-3-phosphate dehydrogenase [NAD(+)], cytoplasmic (GPD1, Q5EA88); Dihydroxyacetone phosphate acyltransferase (GNPAT, A4IF87); Lipin 1 (LPIN1, E1BPE8); Diacylglycerol O-acyltransferase 1 (DGAT1, Q8MK44); 1-acyl-sn-glycerol-3-phosphate acyltransferase alpha (AGPAT1, Q95JH2)

Metabolites:
Coenzyme A; DG(14:0/14:1(9Z)/0:0); Dihydroxyacetone phosphate; Glycerol 3-phosphate; Hydrogen Ion; LPA(14:0/0:0); Meadoyl-CoA; Myristoleoyl-CoA; NAD; NADH; PA(14:0/14:1(9Z)); Phosphate; TG(14:0/14:1(9Z)/20:3(5Z,8Z,11Z)); Tetradecanoyl-CoA; Water

References:
PMID 8944226